One subsystem of Path2Models BMID000000141141, a genome-scale metabolic model of Agrobacterium radiobacter (strain K84 / ATCC BAA-868): 1 reaction and 3 genes.
The model assigns no subsystems; reactions are grouped by the KEGG pathway of their KEGG reaction, so a group may be only a fragment of its pathway. Arrows are two-way because the pipeline did not curate directions.

1. dTDPglucose 4,6-hydro-lyase, EC 4.2.1.46
   H2O + dTDP-4-dehydro-6-deoxy-alpha-D-glucose ⇌ dTDP-alpha-D-glucose  (intracellular)
   Genes: Arad_4837 or Arad_7613 or MetaCyc_GHU8_3765_MONOMER

Subsystem: Biosynthesis of vancomycin group antibiotics